EMBL GEMs Risungbinella massiliensis GD1: Transport
Organism: Risungbinella massiliensis GD1
70 reactions and 80 genes.
The model file names no subsystems; reactions are grouped by the subsystem or pathway that their identifiers have in BiGG, VMH, KEGG or MetaCyc, so a group may be only a fragment of its pathway.

reaction | equation | compartment | EC | gene rule | PMID
2HXMPt6: 2  hydroxymethyl phenol transport inout via proton symport | H+ [extracellular space] + 2 Hydroxymethyl phenol [extracellular space] ⇌ H+ [cytosol] + 2 Hydroxymethyl phenol [cytosol] | several | - | - | -
2PGLYCt6: 2 Phosphoglycolate transport inout via proton symport | H+ [extracellular space] + 2-Phosphoglycolate [extracellular space] ⇌ 2-Phosphoglycolate [cytosol] + H+ [cytosol] | several | - | - | -
6PGCt6: 6 Phospho D gluconate transport inout via proton symport | H+ [extracellular space] + 6-Phospho-D-gluconate [extracellular space] ⇌ 6-Phospho-D-gluconate [cytosol] + H+ [cytosol] | several | - | - | -
ABTt_1: L arabinitol transport via passive diffusion | L Arabinitol [extracellular space] ⇌ L Arabinitol [cytosol] | several | - | - | -
ACGApts: N-Acetyl-D-glucosamine transport via PEP:Pyr PTS | Phosphoenolpyruvate [cytosol] + N-Acetyl-D-glucosamine [extracellular space] → N-Acetyl-D-glucosamine 6-phosphate [cytosol] + Pyruvate [cytosol] | several | - | WP_044641517.1 and WP_044641739.1 and WP_044642854.1 | -
ADNt2: Adenosine transport in via proton symport | Adenosine [extracellular space] + H+ [extracellular space] → Adenosine [cytosol] + H+ [cytosol] | several | - | WP_044640153.1 | -
AGMPTRCtpp: Agmatine/putrescine antiporter (periplasm) | Putrescine [cytosol] + Agmatine [periplasm] ⇌ Agmatine [cytosol] + Putrescine [periplasm] | several | - | WP_044642986.1 | -
ARBTpts: Arbutin transport via PEPPyr PTS | Phosphoenolpyruvate [cytosol] + Arbutin [extracellular space] → Arbutin 6-phosphate [cytosol] + Pyruvate [cytosol] | several | - | WP_044641739.1 and WP_044642574.1 and WP_044642854.1 | -
BALAt2r: Beta Alanine transport in via proton symport | Beta-Alanine [extracellular space] + H+ [extracellular space] → Beta-Alanine [cytosol] + H+ [cytosol] | several | - | WP_082050623.1 | -
CA2abc1: Calcium efflux  via ABC system | ATP [cytosol] + Calcium [cytosol] + H2O [cytosol] → ADP [cytosol] + H+ [cytosol] + Phosphate [cytosol] + Calcium [extracellular space] | several | 3.6.3, 3.6.3.8 | WP_044642959.1 | -
CD2abc1: Cadmium transport out via ABC system | ATP [cytosol] + Cadmium [cytosol] + H2O [cytosol] → ADP [cytosol] + H+ [cytosol] + Phosphate [cytosol] + Cadmium [extracellular space] | several | 3.6.3.46 | WP_044640969.1 | -
CLt3r_2: Chloride transport via proton antiport (2:1) (periplasm) | H+ [cytosol] + 2 Chloride [extracellular space] ⇌ 2 Chloride [cytosol] + H+ [extracellular space] | several | - | - | -
COabc: Cobalt transport via ABC system | ATP [cytosol] + H2O [cytosol] + Co2+ [extracellular space] → ADP [cytosol] + Co2+ [cytosol] + H+ [cytosol] + Phosphate [cytosol] | several | - | (WP_044641878.1 and WP_052807368.1) or (WP_044640939.1 and WP_044641907.1 and WP_044641908.1) | -
Cut1: Copper export via ATPase | ATP [cytosol] + Cu2+ [cytosol] + H2O [cytosol] → ADP [cytosol] + H+ [cytosol] + Phosphate [cytosol] + Cu2+ [extracellular space] | several | 3.6.3.4 | WP_044642742.1 or WP_052807419.1 | -
CYTDt2: Cytidine transport in via proton symport | Cytidine [extracellular space] + H+ [extracellular space] → Cytidine [cytosol] + H+ [cytosol] | several | - | WP_044640153.1 | -
DALAt2r: D-alanine transport via proton symport | D-Alanine [extracellular space] + H+ [extracellular space] ⇌ D-Alanine [cytosol] + H+ [cytosol] | several | - | WP_044640033.1 or WP_044640223.1 or WP_044640626.1 or WP_082050623.1 | -
DIPEPabc15: Dipeptide transport via ABC system  cgly | ATP [cytosol] + H2O [cytosol] + Cys-Gly [extracellular space] → ADP [cytosol] + Cys-Gly [cytosol] + H+ [cytosol] + Phosphate [cytosol] | several | - | WP_044641927.1 and WP_044641928.1 and WP_044641929.1 and WP_044641930.1 | -
DSERt2: D-serine transport via proton symport | H+ [extracellular space] + D-Serine [extracellular space] ⇌ H+ [cytosol] + D-Serine [cytosol] | several | - | WP_044640626.1 or WP_082050623.1 | -
FE2abc: Iron (II) transport via ABC system | ATP [cytosol] + H2O [cytosol] + Fe2+ [extracellular space] → ADP [cytosol] + Fe2+ [cytosol] + H+ [cytosol] + Phosphate [cytosol] | several | - | WP_044640545.1 or WP_082050330.1 | -
FEDCabc: Iron  III  dicitrate transport via ABC system | ATP [cytosol] + H2O [cytosol] + 2 Citrate [extracellular space] + Fe3+ [extracellular space] → ADP [cytosol] + 2 Citrate [cytosol] + Fe3+ [cytosol] + H+ [cytosol] + Phosphate [cytosol] | several | - | WP_044641005.1 and WP_044641006.1 and WP_052807292.1 | -
FRUpts: D-fructose transport via PEP:Pyr PTS | Phosphoenolpyruvate [cytosol] + D-Fructose [extracellular space] → D-Fructose 1-phosphate [cytosol] + Pyruvate [cytosol] | several | - | WP_044640051.1 or (WP_044640051.1 and WP_044641739.1 and WP_044642854.1) | -
FUMt2r: Fumarate reversible transport via symport | Fumarate [extracellular space] + H+ [extracellular space] ⇌ Fumarate [cytosol] + H+ [cytosol] | several | - | WP_044640264.1 | -
GALabc: D-galactose transport via ABC system | ATP [cytosol] + H2O [cytosol] + D-Galactose [extracellular space] → ADP [cytosol] + D-Galactose [cytosol] + H+ [cytosol] + Phosphate [cytosol] | several | 3.6.3.17 | WP_044640776.1 | -
GALURt2r: D-galacturonate transport via proton symport, reversible | D-Galacturonate [extracellular space] + H+ [extracellular space] ⇌ D-Galacturonate [cytosol] + H+ [cytosol] | several | - | WP_044640597.1 | -
GAMpts: D-glucosamine transport via PEP:Pyr PTS | Phosphoenolpyruvate [cytosol] + D-Glucosamine [extracellular space] → D-Glucosamine 6-phosphate [cytosol] + Pyruvate [cytosol] | several | - | WP_044641517.1 and WP_044641739.1 and WP_044642854.1 | -
GLCpts: D-glucose transport via PEP:Pyr PTS | Phosphoenolpyruvate [cytosol] + D-Glucose [extracellular space] → D-Glucose 6-phosphate [cytosol] + Pyruvate [cytosol] | several | - | (WP_044640441.1 and WP_044640444.1) or (WP_044640441.1 and WP_044642440.1) or (WP_044640444.1 and WP_044641739.1 and WP_044642854.1) | -
GLCURt2r: D-glucuronate transport via proton symport, reversible | D-Glucuronate [extracellular space] + H+ [extracellular space] ⇌ D-Glucuronate [cytosol] + H+ [cytosol] | several | - | WP_044640597.1 | -
GLUabc: L-glutamate transport via ABC system | ATP [cytosol] + H2O [cytosol] + L-Glutamate [extracellular space] → ADP [cytosol] + L-Glutamate [cytosol] + H+ [cytosol] + Phosphate [cytosol] | several | 3.6.3.21 | WP_044641290.1 and WP_044641291.1 | -
GLUt2r: L glutamate transport via proton symport  reversible | L-Glutamate [extracellular space] + H+ [extracellular space] ⇌ L-Glutamate [cytosol] + H+ [cytosol] | several | - | WP_044639984.1 or WP_044640159.1 | -
GLUt4: Na+/glutamate symport | L-Glutamate [extracellular space] + Sodium [extracellular space] → L-Glutamate [cytosol] + Sodium [cytosol] | several | - | WP_044639982.1 or WP_044640159.1 | -
GLYBabc: Glycine betaine transport via ABC system | ATP [cytosol] + H2O [cytosol] + Glycine betaine [extracellular space] → ADP [cytosol] + Glycine betaine [cytosol] + H+ [cytosol] + Phosphate [cytosol] | several | - | WP_044640353.1 and WP_044641213.1 | -
GLYBt2r: Glycine betaine transport via proton symport, reversible | Glycine betaine [extracellular space] + H+ [extracellular space] ⇌ Glycine betaine [cytosol] + H+ [cytosol] | several | - | - | -
HDCAt2pp: Hexadecanoate transport via proton symport | H+ [periplasm] + Hexadecanoate (n-C16:0) [periplasm] → H+ [cytosol] + Hexadecanoate (n-C16:0) [cytosol] | several | - | WP_044640544.1 | -
HGt: Mercury transport | Hg2+ [extracellular space] ⇌ Hg2+ [cytosol] | several | - | WP_044642741.1 | -
HISt2r: L histidine reversible transport via proton symport | H+ [extracellular space] + L-Histidine [extracellular space] ⇌ H+ [cytosol] + L-Histidine [cytosol] | several | - | WP_044640980.1 or WP_082050623.1 | -
HQNt6: Hydroquinone transport inout via proton symport | H+ [extracellular space] + Hydroquinone [extracellular space] ⇌ H+ [cytosol] + Hydroquinone [cytosol] | several | - | - | -
ILEt2r: L isoleucine reversible transport via proton symport | H+ [extracellular space] + L-Isoleucine [extracellular space] ⇌ H+ [cytosol] + L-Isoleucine [cytosol] | several | - | WP_044639869.1 or WP_044642734.1 | -
LACpts: Lactose transport via PEP:Pyr PTS | Phosphoenolpyruvate [cytosol] + Lactose [extracellular space] → Pyruvate [cytosol] + Lactose-6-phosphate [cytosol] | several | - | - | -
LEUt2r: L leucine reversible transport via proton symport | H+ [extracellular space] + L-Leucine [extracellular space] ⇌ H+ [cytosol] + L-Leucine [cytosol] | several | - | WP_044639869.1 or WP_044642734.1 | -
LYSt3r: L lysine transport out via proton antiport reversible | L-Lysine [cytosol] + H+ [extracellular space] → H+ [cytosol] + L-Lysine [extracellular space] | several | - | WP_044639992.1 or WP_044639994.1 | -
MALt10: Malate HNa lactate antiporter | L-Lactate [cytosol] + Sodium [cytosol] + 2 H+ [extracellular space] + L-Malate [extracellular space] → 2 H+ [cytosol] + L-Malate [cytosol] + L-Lactate [extracellular space] + Sodium [extracellular space] | several | - | WP_044642566.1 | -
MALt2r: L malate reversible transport via proton symport | H+ [extracellular space] + L-Malate [extracellular space] ⇌ H+ [cytosol] + L-Malate [cytosol] | several | - | WP_044640264.1 | -
METabc: L-methionine transport via ABC system | ATP [cytosol] + H2O [cytosol] + L-Methionine [extracellular space] → ADP [cytosol] + H+ [cytosol] + L-Methionine [cytosol] + Phosphate [cytosol] | several | - | (WP_044641752.1 and WP_044642644.1 and WP_082050527.1) or (WP_044642642.1 and WP_044642643.1 and WP_044642644.1) | -
METSRabc: L methionine R oxide transport via ABC system | ATP [cytosol] + H2O [cytosol] + L methionine R oxide [extracellular space] → ADP [cytosol] + H+ [cytosol] + Phosphate [cytosol] + L methionine R oxide [cytosol] | several | - | WP_044641752.1 and WP_044642644.1 and WP_082050527.1 | -
MGt5: Magnesium transport in/out via permease (no H+) | Magnesium [extracellular space] → Magnesium [cytosol] | several | - | WP_044640910.1 or WP_044641278.1 | -
MNabc: Manganese transport via ABC system | ATP [cytosol] + H2O [cytosol] + Mn2+ [extracellular space] → ADP [cytosol] + H+ [cytosol] + Mn2+ [cytosol] + Phosphate [cytosol] | several | 3.6.3.35 | WP_044641455.1 or (WP_044641456.1 and WP_044641457.1) or (WP_044640513.1 and WP_044640514.1 and WP_044640515.1 and WP_044640516.1) | -
MNLpts: Mannitol transport via PEP:Pyr PTS | Phosphoenolpyruvate [cytosol] + D-Mannitol [extracellular space] → D-Mannitol 1-phosphate [cytosol] + Pyruvate [cytosol] | several | - | WP_044641739.1 and WP_044642854.1 and WP_082050509.1 | -
MNt2: Manganese transport in via proton symport | H+ [extracellular space] + Mn2+ [extracellular space] → H+ [cytosol] + Mn2+ [cytosol] | several | - | WP_082050384.1 | -
NH4tpp_1: Ammonia ireversible transport (periplasm) | H+ [periplasm] + Ammonium [periplasm] → H+ [cytosol] + Ammonium [cytosol] | several | - | WP_044641926.1 | -
NO3t3: Nitrate transport in via proton symport | Nitrate [cytosol] + H+ [extracellular space] → H+ [cytosol] + Nitrate [extracellular space] | several | - | - | -
OCDCEAt2pp: Octadecenoate transport via proton symport | H+ [periplasm] + Octadecenoate (n-C18:1) [periplasm] → H+ [cytosol] + Octadecenoate (n-C18:1) [cytosol] | several | - | - | -
PHEt2r: L phenylalanine reversible transport via proton symport | H+ [extracellular space] + L-Phenylalanine [extracellular space] ⇌ H+ [cytosol] + L-Phenylalanine [cytosol] | several | - | WP_044642986.1 or WP_082050623.1 | -
PIabc: Phosphate transport via ABC system | ATP [cytosol] + H2O [cytosol] + Phosphate [extracellular space] → ADP [cytosol] + H+ [cytosol] + 2 Phosphate [cytosol] | several | 3.6.3.27 | WP_044640868.1 | -
PIt7: Phosphate transport in/out via three Na+ symporter | 3 Sodium [extracellular space] + Phosphate [extracellular space] → 3 Sodium [cytosol] + Phosphate [cytosol] | several | - | WP_082050646.1 | -
PROabc: L-proline transport via ABC system | ATP [cytosol] + H2O [cytosol] + L-Proline [extracellular space] → ADP [cytosol] + H+ [cytosol] + Phosphate [cytosol] + L-Proline [cytosol] | several | - | WP_044640353.1 and WP_044641213.1 | -
RIBFLVt2: Riboflavin transport in via proton symport | H+ [extracellular space] + Riboflavin [extracellular space] → H+ [cytosol] + Riboflavin [cytosol] | several | - | WP_044641357.1 | -
SALCpts: Salicin transport via PEP:Pyr PTS | Phosphoenolpyruvate [cytosol] + Salicin [extracellular space] → Pyruvate [cytosol] + Salicin 6-phosphate [cytosol] | several | - | WP_044641739.1 and WP_044642574.1 and WP_044642854.1 | -
SERt2r: L serine reversible transport via proton symport | H+ [extracellular space] + L-Serine [extracellular space] ⇌ H+ [cytosol] + L-Serine [cytosol] | several | - | WP_082050623.1 | -
SO4t2: Sulfate transport in via proton symport | H+ [extracellular space] + Sulfate [extracellular space] → H+ [cytosol] + Sulfate [cytosol] | several | - | WP_044641615.1 or WP_044642092.1 | -
SPMDabc: Spermidine transport via ABC system | ATP [cytosol] + H2O [cytosol] + Spermidine [extracellular space] → ADP [cytosol] + H+ [cytosol] + Phosphate [cytosol] + Spermidine [cytosol] | several | 3.6.3.31 | WP_044641183.1 and WP_044641184.1 and WP_044641185.1 and WP_044641186.1 | -
St: Sulfur diffusion | Sulfur [extracellular space] ⇌ Sulfur [cytosol] | several | - | none (spontaneous) | -
SUCpts: Sucrose transport via PEP:Pyr PTS | Phosphoenolpyruvate [cytosol] + Sucrose [extracellular space] → Pyruvate [cytosol] + Sucrose 6-phosphate [cytosol] | several | - | WP_044641229.1 and WP_044641739.1 and WP_044642854.1 | -
THMDt2: Thymidine transport in via proton symport | H+ [extracellular space] + Thymidine [extracellular space] → H+ [cytosol] + Thymidine [cytosol] | several | - | WP_044640153.1 | -
TREpts: Trehalose transport via PEP:Pyr PTS | Phosphoenolpyruvate [cytosol] + Trehalose [extracellular space] → Pyruvate [cytosol] + Alpha,alpha'-Trehalose 6-phosphate [cytosol] | several | 2.7.1.69 | WP_044641739.1 and WP_044641798.1 and WP_044642854.1 | -
TRPt2r: L tryptophan reversible transport via proton symport | H+ [extracellular space] + L-Tryptophan [extracellular space] ⇌ H+ [cytosol] + L-Tryptophan [cytosol] | several | - | WP_082050623.1 | -
TYRt2r: L tyrosine reversible transport via proton symport | H+ [extracellular space] + L-Tyrosine [extracellular space] ⇌ H+ [cytosol] + L-Tyrosine [cytosol] | several | - | WP_044642986.1 or WP_082050623.1 | -
URAt2: Uracil transport in via proton symport | H+ [extracellular space] + Uracil [extracellular space] → H+ [cytosol] + Uracil [cytosol] | several | - | WP_044642957.1 | -
VALt2r: L valine reversible transport via proton symport | H+ [extracellular space] + L-Valine [extracellular space] ⇌ H+ [cytosol] + L-Valine [cytosol] | several | - | WP_044639869.1 or WP_044642734.1 | -
XANt2: Xanthine transport in via proton symport | H+ [extracellular space] + Xanthine [extracellular space] → H+ [cytosol] + Xanthine [cytosol] | several | - | WP_044639903.1 | -
ZNabc: Zinc transport via ABC system | ATP [cytosol] + H2O [cytosol] + Zinc [extracellular space] → ADP [cytosol] + H+ [cytosol] + Phosphate [cytosol] + Zinc [cytosol] | several | 3.6.3.5 | WP_044641455.1 or (WP_044641456.1 and WP_044641457.1) | -

Genes: WP_044641517.1, WP_044641739.1, WP_044642854.1, WP_044640153.1, WP_044642986.1, WP_044642574.1, WP_082050623.1, WP_044642959.1, WP_044640969.1, WP_044641878.1, WP_052807368.1, WP_044640939.1, WP_044641907.1, WP_044641908.1, WP_044642742.1, WP_052807419.1, WP_044640033.1, WP_044640223.1, WP_044640626.1, WP_044641927.1, WP_044641928.1, WP_044641929.1, WP_044641930.1, WP_044640545.1, WP_082050330.1, WP_044641005.1, WP_044641006.1, WP_052807292.1, WP_044640051.1, WP_044640264.1, WP_044640776.1, WP_044640597.1, WP_044640441.1, WP_044640444.1, WP_044642440.1, WP_044641290.1, WP_044641291.1, WP_044639984.1, WP_044640159.1, WP_044639982.1, WP_044640353.1, WP_044641213.1, WP_044640544.1, WP_044642741.1, WP_044640980.1, WP_044639869.1, WP_044642734.1, WP_044639992.1, WP_044639994.1, WP_044642566.1, WP_044641752.1, WP_044642644.1, WP_082050527.1, WP_044642642.1, WP_044642643.1, WP_044640910.1, WP_044641278.1, WP_044641455.1, WP_044641456.1, WP_044641457.1, WP_044640513.1, WP_044640514.1, WP_044640515.1, WP_044640516.1, WP_082050509.1, WP_082050384.1, WP_044641926.1, WP_044640868.1, WP_082050646.1, WP_044641357.1, WP_044641615.1, WP_044642092.1, WP_044641183.1, WP_044641184.1, WP_044641185.1, WP_044641186.1, WP_044641229.1, WP_044641798.1, WP_044642957.1, WP_044639903.1